One subsystem of Pantoea.dispersa_B_model (LanCong07/maize), a genome-scale metabolic model of Pantoea dispersa: 4 reactions and 2 genes.
The model file names no subsystems; reactions are grouped by the subsystem or pathway that their identifiers have in BiGG, VMH, KEGG or MetaCyc, so a group may be only a fragment of its pathway.

- Hydrogen sulfide + 2 O2 => 2 H+ + Sulfate in the cytosol. Hydrogen sulfide oxidation, spontaneous (no gene).
- Ammonium [periplasm] <=> Ammonium [cytosol]. Ammonia reversible transport (periplasm), spontaneous (no gene).
- H+ [periplasm] + Potassium [periplasm] => H+ [cytosol] + Potassium [cytosol]. Potassium transport in via proton symport (periplasm), encoded by bin2_fa_1 or bin2_fa_4.
- H+ [periplasm] + Potassium [cytosol] => H+ [cytosol] + Potassium [periplasm]. Potassium transport out via proton antiport (periplasm), no gene assigned.

Genes: bin2_fa_1, bin2_fa_4

Subsystem: Inorganic Ion Transport and Metabolism